One subsystem of KBase model GCF_001042595.1, a genome-scale metabolic model of Bifidobacterium dentium JCM 1195 = DSM 20436: 11 reactions and 10 genes.
The model file names no subsystems; reactions are grouped by the subsystem or pathway that their identifiers have in BiGG, VMH, KEGG or MetaCyc, so a group may be only a fragment of its pathway.

reaction | equation | compartment | EC | gene rule | PMID
5-Amino-2-oxopentanoate:2-oxoglutarate aminotransferase | 2-Oxoglutarate + L-histidinol-phosphate <=> L-Glutamate + imidazole acetol-phosphate | cytosol | 2.6.1.9 | BBDE_RS07620 | -
1-(5-phospho-D-ribosyl)-ATP:diphosphate phospho-alpha-D-ribosyl-transferase | ATP + PRPP => PPi + H+ + Phosphoribosyl-ATP | cytosol | 2.4.2.17 | hisG [BBDE_RS05770] | -
Phosphoribosyl-ATP pyrophosphohydrolase | H2O + Phosphoribosyl-ATP => PPi + 2 H+ + Phosphoribosyl-AMP | cytosol | 3.6.1.31 | BBDE_RS05775 and hisI [BBDE_RS05805] | -
1-(5-phospho-D-ribosyl)-AMP 1,6-hydrolase | H2O + Phosphoribosyl-AMP <=> phosphoribosylformiminoaicar-phosphate | cytosol | 3.5.4.19 | BBDE_RS05775 and hisI [BBDE_RS05805] | -
N-(5'-Phospho-D-ribosylformimino)-5-amino-1- (5''-phospho-D-ribosyl)-4-imidazolecarboxamide ketol-isomerase | H+ + phosphoribosylformiminoaicar-phosphate <=> phosphoribulosylformimino-AICAR-phosphate | cytosol | 5.3.1.16 | priA [BBDE_RS07600] | -
Imidazole-glycerol-3-phosphate synthase | L-Glutamine + phosphoribulosylformimino-AICAR-phosphate => L-Glutamate + 2 H+ + D-erythro-imidazol-glycerol-phosphate + AICAR | cytosol | 2.4.2.-, 4.1.3.-, 4.3.2.10 | hisF [BBDE_RS05810] and hisH [BBDE_RS07605] | -
D-erythro-1-(Imidazol-4-yl)glycerol 3-phosphate hydro-lyase | D-erythro-imidazol-glycerol-phosphate => H2O + imidazole acetol-phosphate | cytosol | 4.2.1.19 | hisB [BBDE_RS07615] | -
Imidazole acetaldehyde:NAD+ oxidoreductase | H2O + NAD + Imidazole acetaldehyde => NADH + 2 H+ + 4-Imidazoleacetate | cytosol | 1.2.1.3 | BBDE_RS10160 | -
L-Histidinol-phosphate phosphohydrolase | H2O + L-histidinol-phosphate => Phosphate + L-Histidinol | cytosol | 3.1.3.15 | - | -
L-Histidinol:NAD+ oxidoreductase | NAD + L-Histidinol <=> NADH + H+ + L-Histidinal | cytosol | 1.1.1.23 | hisD [BBDE_RS07625] | -
L-Histidinal:NAD+ oxidoreductase | H2O + NAD + L-Histidinal => NADH + 2 H+ + L-Histidine | cytosol | 1.1.1.23 | hisD [BBDE_RS07625] | -

Subsystem: Histidine metabolism